1316410.3 (emmamglass/Bacterial_Pathogens_GENRE_Database): Phenylalanine, tyrosine and tryptophan biosynthesis
Organism: Streptococcus sp. HSISS1
19 reactions and 32 genes.
The model file names no subsystems; reactions are grouped by the subsystem or pathway that their identifiers have in BiGG, VMH, KEGG or MetaCyc, so a group may be only a fragment of its pathway.
The model names genes by KEGG entries, such as dho:Dia5BBH33_14200. These are probably homologs, not this organism's own genes.

1. L-Arogenate hydro-lyase (decarboxylating), EC 4.2.1.51, 4.2.1.91
   Pretyrosine + H+ => L-Phenylalanine + H2O + CO2  (cytosol)
   Genes: dho:Dia5BBH33_14200 or ftn:FTN_0191 or bbay:A4V04_08065 or vsa:VSAL_I1534 or vpd:VAPA_1c49230 or pgb:H744_1c1050 or paed:G5B38_01345 or yro:CH64_3411 or mhad:B586_04145 or rua:D1823_21630 or ssah:HSISS4_00564 or nmk:CHR53_25810

2. Shikimate 5-Dehydrogenase, EC 1.1.1.25, 1.1.1.282
   Shikimate + NADP <=> 3-Dehydroshikimate + NADPH + H+  (cytosol)
   Genes: ssah:HSISS4_00556

3. 3-DEHYDROQUINATE-DEHYDRATASE-RXN, EC 4.2.1.10
   5-Dehydroquinate <=> H2O + 3-Dehydroshikimate  (cytosol)
   Genes: ssah:HSISS4_00555

4. ATP:shikimate 3-phosphotransferase, EC 2.7.1.71
   ATP + Shikimate <=> ADP + H+ + 3-phosphoshikimate  (cytosol)
   Genes: ssah:HSISS4_00563

5. 3-Phosphoshikimate 1-Carboxyvinyltransferase, EC 2.5.1.19
   3-phosphoshikimate + Phosphoenolpyruvate => Phosphate + 5-O--1-Carboxyvinyl-3-phosphoshikimate  (cytosol)
   Genes: ssah:HSISS4_00562

6. Chorismate Synthase, EC 4.2.3.5
   5-O--1-Carboxyvinyl-3-phosphoshikimate => Chorismate + Phosphate  (cytosol)
   Genes: ssah:HSISS4_00558

7. Chorismate Mutase, EC 5.4.99.5
   Chorismate => Prephenate  (cytosol)
   Genes: ssah:HSISS4_00802

8. Prephenate Dehydratase, EC 4.2.1.51, 4.2.1.91
   Prephenate + H+ => H2O + CO2 + Phenylpyruvate  (cytosol)
   Genes: dho:Dia5BBH33_14200 or ftn:FTN_0191 or bbay:A4V04_08065 or vsa:VSAL_I1534 or vpd:VAPA_1c49230 or pgb:H744_1c1050 or paed:G5B38_01345 or yro:CH64_3411 or mhad:B586_04145 or rua:D1823_21630 or ssah:HSISS4_00564 or nmk:CHR53_25810

9. Prephenate Dehydrogenase, EC 1.3.1.12
   NAD + Prephenate => p-hydroxyphenylpyruvate + NADH + CO2  (cytosol)
   Genes: ssah:HSISS4_00559

10. L-arogenate:2-oxoglutarate aminotransferase, EC 2.6.1.57, 2.6.1.78
   Oxaloacetate + Pretyrosine <=> L-Aspartate + Prephenate  (cytosol)
   Genes: mdv:C5Q96_00430

11. ANS, EC 4.1.3.27
   L-Glutamine + Chorismate => Anthranilate + Pyruvate + L-Glutamate + H+  (cytosol)
   Genes: stj:SALIVA_1650 or stj:SALIVA_1651 or sen:SACE_5354

12. ANPRT, EC 2.4.2.18
   Anthranilate + PRPP => PPi + H+ + N-5-phosphoribosyl-anthranilate  (cytosol)
   Genes: stj:SALIVA_1649 or daa:AKL17_1428

13. Pra Isomerase, EC 5.3.1.24
   N-5-phosphoribosyl-anthranilate <=> 1-(2-carboxyphenylamino)-1-deoxyribulose 5-phosphate  (cytosol)
   Genes: stj:SALIVA_1647

14. 1-(2-Carboxyphenylamino)-1-deoxy-D-ribulose-5-phosphate, EC 4.1.1.48
   H+ + 1-(2-carboxyphenylamino)-1-deoxyribulose 5-phosphate => H2O + CO2 + Indoleglycerol phosphate  (cytosol)
   Genes: stj:SALIVA_1648

15. (1S,2R)-1-C-(Indol-3-Yl)Glycerol 3-Phosphate D-Glyceraldehyde-3-Phosphate-Lyase, EC 4.1.2.8, 4.2.1.20
   Indoleglycerol phosphate <=> indol + Glyceraldehyde3-phosphate  (cytosol)
   Genes: ssr:SALIVB_1686 or ssr:SALIVB_1687

16. L-Serine hydro-lyase (adding indoleglycerol-phosphate), EC 4.2.1.122, 4.2.1.20
   L-Serine + indol => H2O + L-Tryptophan  (cytosol)
   Genes: ssr:SALIVB_1686 or ssr:SALIVB_1687

17. Chorismate Pyruvate-Lyase (Amino-Accepting; Anthranilate-Forming), EC 4.1.3.27
   NH3 + Chorismate => H2O + Pyruvate + H+ + Anthranilate  (cytosol)
   Genes: stj:SALIVA_1650 or stj:SALIVA_1651 or sen:SACE_5354

18. Dahpsyn-Rxn.N, EC 2.5.1.54, 4.1.2.15
   H2O + Phosphoenolpyruvate + D-Erythrose4-phosphate => DAHP + Phosphate  (cytosol)
   Genes: ssah:HSISS4_01635 or ssr:SALIVB_1854

19. 3-Dehydroquinate-Synthase-Rxn.D, EC 4.2.3.4
   DAHP => Phosphate + 5-Dehydroquinate  (cytosol)
   Genes: ssr:SALIVB_1428